Dioxin degradation - Paenibacillus sp. YPG26
KEGG pathway payg00621
Organism: Paenibacillus sp. YPG26 (Prokaryotes > Bacteria > Bacilli > Paenibacillus)
Derived from the reference map by orthology, which does not show that the pathway is active here.
Only part of this genome's gene assignments is listed here.
Class: Metabolism > Xenobiotics biodegradation and metabolism

Reactions
* 4-Hydroxy-2-oxopentanoate => Pyruvate + Acetaldehyde. Acetaldehyde + Pyruvate <=> 4-Hydroxy-2-oxopentanoate (R00750, EC 4.1.3.39). Catalysed by 4-hydroxy 2-oxovalerate aldolase: LDO05_05045.
